galactolipid synthesis, eukaryotic pathway in an organism or community that the file does not name
Subsystem of Model Exported from COBRA Toolbox (emilpaulitz/PCM), a genome-scale metabolic model of an organism or community that the file does not name. It holds 9 reactions and 3 genes.

1. monogalactosyldiacylglycerol synthase, EC 2.4.1.46
   UDP-alpha-D-galactose [chloroplast] + [GL0201] DG(18:2(9Z,12Z)/18:2(9Z,12Z)) [chloroplastMembrane] => Uridine diphosphate [chloroplast] + H+, proton [chloroplast] + [GL0501] MGDG(18:2(9Z,12Z)/18:2(9Z,12Z)) [chloroplastMembrane]
   Evidence: PMID 11553816

2. omega-6 fatty acid desaturase, chloroplastic, EC 1.14.19.23
   O2, oxygen [chloroplast] + 2 H+, proton [chloroplast] + 2 Reduced ferredoxin [chloroplast] + [GL0501] MGDG(18:1(9Z)/18:2(9Z,12Z)) [chloroplastMembrane] => 2 H2O, water [chloroplast] + 2 Oxidized ferredoxin [chloroplast] + [GL0501] MGDG(18:2(9Z,12Z)/18:2(9Z,12Z)) [chloroplastMembrane]
   Genes: ATBay_0_4G37960

3. sn-2 acyl-lipid omega-3 desaturase, chloroplastic, EC 1.14.19.35
   O2, oxygen [chloroplast] + 2 H+, proton [chloroplast] + 2 Reduced ferredoxin [chloroplast] + [GL0501] MGDG(18:2(9Z,12Z)/18:2(9Z,12Z)) [chloroplastMembrane] => 2 H2O, water [chloroplast] + 2 Oxidized ferredoxin [chloroplast] + [GL0501] MGDG(18:2(9Z,12Z)_18:3(9Z,12Z,15Z)) [chloroplastMembrane]
   Genes: ATBay_0_3G20060 or ATBay_0_5G14370
   Evidence: PMID 15545277

4. sn-2 acyl-lipid omega-3 desaturase, chloroplastic, EC 1.14.19.35
   O2, oxygen [chloroplast] + 2 H+, proton [chloroplast] + 2 Reduced ferredoxin [chloroplast] + [GL0501] MGDG(18:2(9Z,12Z)_18:3(9Z,12Z,15Z)) [chloroplastMembrane] => 2 H2O, water [chloroplast] + 2 Oxidized ferredoxin [chloroplast] + [GL0501] MGDG(18:3(9Z,12Z,15Z)/18:3(9Z,12Z,15Z)) [chloroplastMembrane]
   Genes: ATBay_0_3G20060 or ATBay_0_5G14370
   Evidence: PMID 15545277

5. sn-2 acyl-lipid omega-3 desaturase, chloroplastic, EC 1.14.19.35
   O2, oxygen [chloroplast] + 2 H+, proton [chloroplast] + 2 Reduced ferredoxin [chloroplast] + [GL0501] MGDG(16:0/18:2(9Z,12Z)), eukaryotic [chloroplastMembrane] => 2 H2O, water [chloroplast] + 2 Oxidized ferredoxin [chloroplast] + [GL0501] MGDG(16:0/18:3(9Z,12Z,15Z)), eukaryotic [chloroplastMembrane]
   Genes: ATBay_0_3G20060 or ATBay_0_5G14370
   Evidence: PMID 15545277

6. omega-6 fatty acid desaturase, chloroplastic, EC 1.14.19.23
   O2, oxygen [chloroplast] + 2 H+, proton [chloroplast] + 2 Reduced ferredoxin [chloroplast] + [GL0501] DGDG(18:1(9Z)_18:2(9Z,12Z)) [chloroplastMembrane] => 2 H2O, water [chloroplast] + 2 Oxidized ferredoxin [chloroplast] + [GL0501] DGDG(18:2(9Z,12Z)/18:2(9Z,12Z)) [chloroplastMembrane]
   Genes: ATBay_0_4G37960

7. sn-2 acyl-lipid omega-3 desaturase, chloroplastic, EC 1.14.19.35
   O2, oxygen [chloroplast] + 2 H+, proton [chloroplast] + 2 Reduced ferredoxin [chloroplast] + [GL0501] DGDG(18:2(9Z,12Z)/18:2(9Z,12Z)) [chloroplastMembrane] => 2 H2O, water [chloroplast] + 2 Oxidized ferredoxin [chloroplast] + [GL0501] DGDG(18:2(9Z,12Z)_18:3(9Z,12Z,15Z)) [chloroplastMembrane]
   Genes: ATBay_0_3G20060 or ATBay_0_5G14370
   Evidence: PMID 15545277

8. sn-2 acyl-lipid omega-3 desaturase, chloroplastic, EC 1.14.19.35
   O2, oxygen [chloroplast] + 2 H+, proton [chloroplast] + 2 Reduced ferredoxin [chloroplast] + [GL0501] DGDG(18:2(9Z,12Z)_18:3(9Z,12Z,15Z)) [chloroplastMembrane] => 2 H2O, water [chloroplast] + 2 Oxidized ferredoxin [chloroplast] + [GL0501] DGDG(18:3(9Z,12Z,15Z)/18:3(9Z,12Z,15Z)) [chloroplastMembrane]
   Genes: ATBay_0_3G20060 or ATBay_0_5G14370
   Evidence: PMID 15545277

9. sn-2 acyl-lipid omega-3 desaturase, chloroplastic, EC 1.14.19.35
   O2, oxygen [chloroplast] + 2 H+, proton [chloroplast] + 2 Reduced ferredoxin [chloroplast] + [GL0501] DGDG(16:0/18:2(9Z,12Z)), eukaryotic [chloroplastMembrane] => 2 H2O, water [chloroplast] + 2 Oxidized ferredoxin [chloroplast] + [GL0501] DGDG(16:0/18:3(9Z,12Z,15Z)), eukaryotic [chloroplastMembrane]
   Genes: ATBay_0_3G20060 or ATBay_0_5G14370
   Evidence: PMID 15545277

Genes: ATBay_0_4G37960, ATBay_0_3G20060, ATBay_0_5G14370